Glyoxylate and dicarboxylate metabolism in Escherichia coli str K 12 substr W3110
Subsystem of AGORA2 Escherichia coli str K 12 substr W3110, a genome-scale metabolic model of Escherichia coli str K 12 substr W3110, version 2.01. It holds 17 reactions and 26 genes.

1. Formate Dehydrogenase (FDH), EC 1.2.1.2
   Formate + Nicotinamide adenine dinucleotide -> Carbon dioxide + Nicotinamide adenine dinucleotide - reduced  (cytosol)
   Genes: Y75_RS07790 or (Y75_RS07775 or Y75_RS07780) or Y75_RS07785 or Y75_RS07920 or (Y75_RS17635 or Y75_RS17640) or Y75_RS17650 or Y75_RS17645 or Y75_RS17630

2. Glycolaldehyde dehydrogenase (GCALDDr), EC 1.2.1.21
   glycolaldehyde + Water + Nicotinamide adenine dinucleotide <-> glycolate + 2 proton + Nicotinamide adenine dinucleotide - reduced  (cytosol)
   Genes: Y75_RS07470

3. Glycolate oxidase (GLYCTO1), EC 1.1.3.15
   glycolate + O2 -> glyoxylate + Hydrogen peroxide  (cytosol)
   Genes: unknown gene and Y75_RS15515

4. glyoxalate carboligase (GLXCL), EC 4.1.1.47
   2 glyoxylate + proton -> 2-Hydroxy-3-oxopropanoate + Carbon dioxide  (cytosol)
   Genes: Y75_RS02600

5. hydroxypyruvate isomerase (HPYRI), EC 5.3.1.22
   3-hydroxypyruvate <-> 2-Hydroxy-3-oxopropanoate  (cytosol)
   Genes: Y75_RS14285 or Y75_RS02605

6. tartronate semialdehyde reductase irreversible (TRSAR)
   2-Hydroxy-3-oxopropanoate + proton + Nicotinamide adenine dinucleotide - reduced -> D-glycerate + Nicotinamide adenine dinucleotide  (cytosol)
   Genes: Y75_RS02610 or Y75_RS16255

7. tartronate semialdehyde reductase, NADP (TRSARry), EC 1.1.1.60
   2-Hydroxy-3-oxopropanoate + proton + Nicotinamide adenine dinucleotide phosphate - reduced <-> D-glycerate + Nicotinamide adenine dinucleotide phosphate  (cytosol)
   Genes: Y75_RS02610 or Y75_RS16255

8. Glyoxylate synthase, reversible (GLXS), EC 2.3.3.9
   Coenzyme A + proton + L-malate <-> Acetyl-CoA + glyoxylate + Water  (cytosol)
   Genes: 316407.3.2866_45.peg or 316407.3.3851_44.peg

9. Glycolate oxidase (GLYCTO2), EC 1.1.3.15
   glycolate + Ubiquinone-8 -> glyoxylate + Ubiquinol-8  (cytosol)
   Genes: Y75_RS15505 and Y75_RS15515 and Y75_RS15510

10. Glycolate oxidase (GLYCTO3), EC 1.1.3.15
   glycolate + Menaquinone 8 -> glyoxylate + Menaquinol 8  (cytosol)
   Genes: Y75_RS15510 and Y75_RS15505 and Y75_RS15515

11. Glycolate oxidase (GLYCTO4), EC 1.1.3.15
   2-Demethylmenaquinone 8 + glycolate -> 2-Demethylmenaquinol 8 + glyoxylate  (cytosol)
   Genes: Y75_RS15510 and Y75_RS15505 and Y75_RS15515

12. lacaldehyde reductase (S-propane-1,2-diol forming) (LCARS), EC 1.1.1.77
   proton + (S)-lactaldehyde + Nicotinamide adenine dinucleotide - reduced <-> (S)-propane-1,2-diol + Nicotinamide adenine dinucleotide  (cytosol)
   Genes: Y75_RS14595

13. Phosphoglycolate Phosphatase (PGLYCP), EC 3.1.3.18
   2-phosphonatoglycolate(3-) + Water -> glycolate + hydrogenphosphate  (cytosol)
   Genes: Y75_RS20345

14. (R,R)-tartrate carboxy-lyase (D-glycerate-forming), irreversible (TARCGLYLi)
   proton + L-tartrate -> Carbon dioxide + D-glycerate  (cytosol)
   Genes: Y75_RS09480 and Y75_RS09480

15. L(+)-tartrate dehydratase (TARTD), EC 4.2.1.32
   L-tartrate -> Water + Oxaloacetate  (cytosol)
   Genes: Y75_RS15945 or Y75_RS15940

16. tartrate dehydrogenase (TARTRDH), EC 1.1.1.93
   Nicotinamide adenine dinucleotide + L-tartrate <-> proton + Nicotinamide adenine dinucleotide - reduced + Oxaloglycolate  (cytosol)
   Genes: Y75_RS09480 and Y75_RS09480

17. meso-Tartaric acid:NAD+ oxidoreductase (TARTRDH2), EC 1.1.1.93
   Nicotinamide adenine dinucleotide + meso-Tartrate <-> proton + Nicotinamide adenine dinucleotide - reduced + Oxaloglycolate  (cytosol)
   Genes: Y75_RS09480 and Y75_RS09480

Genes: Y75_RS07790, Y75_RS07775, Y75_RS07780, Y75_RS07785, Y75_RS07920, Y75_RS17635, Y75_RS17640, Y75_RS17650, Y75_RS17645, Y75_RS17630, Y75_RS07470, Y75_RS02600, 316407.3.2866_45.peg, 316407.3.3851_44.peg, Y75_RS15515, Y75_RS15505, Y75_RS15510, Y75_RS14285, Y75_RS02605, Y75_RS14595, Y75_RS20345, Y75_RS09480, Y75_RS15945, Y75_RS15940, Y75_RS02610, Y75_RS16255